Pathway: beta-Lactam resistance - Neisseria meningitidis NZ-05/33 (serogroup B)
KEGG pathway nmz01501
Organism: Neisseria meningitidis NZ-05/33 (serogroup B) (Prokaryotes > Bacteria > Betaproteobacteria > Neisseria)
Genes are placed on KEGG's reference pathway by orthology. The organism may not use every step.
Class: Human Diseases > Drug resistance: antimicrobial

The beta-lactam antibiotics are the most widely used group of antibiotics, which exert their effect by interfering with the structural crosslinking of peptidoglycans in bacterial cell walls. Over the past decades, a rapid increase in the number of beta-lactam-resistant clinical isolates is observed. Bacterial resistance to beta-lactam antibiotics can be achieved by any of the following strategies: producing inactivating enzymes called beta-lactamases, altering the beta-lactam targets of penicillin-binding proteins (PBPs), reducing transport of beta-lactams into the periplasmic space via changes in porins, and using the mechanisms for exclusion of beta-lactams by way of efflux pumps. Resistance may result from intrinsic properties of organisms, through gene mutations, and through plasmid- and transposon-specified genes.

Interactions and regulation (reference wiring, genes placed by orthology):
Key: -> activation, -| inhibition, => induced expression, =| repressed expression, --- binding, -+- dissociation, ..> indirect effect, -/- lost interaction, ... state change.
porB -> beta-Lactam antibiotics
beta-Lactam antibiotics -| mrcA; penA; the complex of mtrD + mtrC + mtrE/NMBNZ0533_1710 [tolC]
beta-Lactam antibiotics -> NMBNZ0533_1885 [ampG] (indirect effect)
NMBNZ0533_1885 [ampG] -> nagZ (indirect effect)

Genes:
porB (NMBNZ0533_1971): major outer membrane protein IB [K18133]
NMBNZ0533_1885: permease, AmpG family [K08218]
nagZ (NMBNZ0533_0568): beta-N-acetylhexosaminidase [K01207; EC 3.2.1.52]
mtrC (NMBNZ0533_1691): membrane fusion protein MtrC [K03585]
mtrD (NMBNZ0533_1690): multiple transferable resistance system protein MtrD [K18138]
mtrE (NMBNZ0533_1689): multiple transferable resistance system protein MtrE [K18139]
NMBNZ0533_1710: putative type I secretion outer membrane protein, TolC family [K12340]
mrcA (NMBNZ0533_0520): penicillin-binding protein 1A [K05366; EC 2.4.99.28, 3.4.16.4]
penA (NMBNZ0533_1836): penicillin-binding protein 2 [K03587; EC 3.4.16.4]
